agita_genomic (mishakula-group/Dechloromonas_agitata_GSM): Propanoate metabolism
Organism: an organism or community that the file does not name
15 reactions and 19 genes.
The model file names no subsystems; reactions are grouped by the subsystem or pathway that their identifiers have in BiGG, VMH, KEGG or MetaCyc, so a group may be only a fragment of its pathway.

- ATP-c0 + Propionate-c0 <=> ADP-c0 + Propionyl phosphate-c0 in the cytosol. ATP:propanoate phosphotransferase (EC 2.7.2.15, 2.7.2.1), encoded by NZ_KI912532_1_1583957_1585129 or NZ_KI912532_1_1933116_1931956 or NZ_KI912532_1_2188128_2186944.
- ATP-c0 + CoA-c0 + Propionate-c0 <=> ADP-c0 + Phosphate-c0 + Propionyl-CoA-c0 in the cytosol. Propanoate:CoA ligase (ADP-forming) (EC 6.2.1.13), encoded by NZ_KI912532_1_278751_281369 or NZ_KI912532_1_2909158_2911848.
- Phosphate-c0 + Propionyl-CoA-c0 <=> CoA-c0 + Propionyl phosphate-c0 in the cytosol. propanoyl-CoA:phosphate propanoyltransferase (EC 2.3.1.222), encoded by NZ_KI912532_1_2186892_2186341.
- CoA-c0 + 3-Oxopropanoate-c0 + NADP-c0 <=> H+-c0 + Malonyl-CoA-c0 + NADPH-c0 in the cytosol. 3-oxopropanoate:NADP+ oxidoreductase (CoA-malonylating) (EC 1.2.1.18), encoded by NZ_KI912532_1_1338042_1336603 or NZ_KI912532_1_1972421_1970919.
- Lactoyl-CoA-c0 + Propionate-c0 <=> H+-c0 + L-Lactate-c0 + Propionyl-CoA-c0 in the cytosol. lactoyl-CoA:propanoate CoA-transferase (EC 2.8.3.1), encoded by NZ_KI912532_1_441467_439833.
- Hydracrylic acid-c0 + NAD-c0 <=> H+-c0 + 3-Oxopropanoate-c0 + NADH-c0 in the cytosol. 3-hydroxypropanoate:NAD+ oxidoreductase (EC 1.1.1.59), no gene assigned.
- 1,2-Propanediol + NAD-c0 <=> H+-c0 + L-Lactaldehyde-c0 + NADH-c0 in the cytosol. Propane-1,2-diol:NAD+ oxidoreductase (EC 1.1.1.77), encoded by NZ_KI912532_1_1578442_1579611.
- L-Lactaldehyde-c0 + NAD-c0 <=> H+-c0 + 2-Oxopropanal-c0 + NADH-c0 in the cytosol. Lactaldehyde:NAD+ 1-oxidoreductase (EC 1.1.1.21, 1.1.1.139), encoded by NZ_KI912532_1_2258826_2259962.
- D-methylmalonyl-CoA-c0 + Pyruvate-c0 <=> Oxaloacetate-c0 + Propionyl-CoA-c0 in the cytosol. (S)-2-Methyl-3-oxopropanoyl-CoA:pyruvate carboxyltransferase (EC 2.1.3.1), encoded by NZ_KI912532_1_1106029_1107603 or NZ_KI912532_1_789041_790645.
- ATP-c0 + H2CO3-c0 + Propionyl-CoA-c0 => ADP-c0 + H+-c0 + D-methylmalonyl-CoA-c0 + Phosphate-c0 in the cytosol. Propanoyl-CoA:carbon-dioxide ligase (ADP-forming) (EC 6.4.1.3), encoded by (NZ_KI912532_1_1106029_1107603 or NZ_KI912532_1_789041_790645) and NZ_KI912532_1_1107628_1109628.
- CoA-c0 + Propionyladenylate => AMP-c0 + H+-c0 + Propionyl-CoA-c0 in the cytosol. Propionyladenylate:CoA propionyltransferase (EC 6.2.1.17), encoded by NZ_KI912532_1_2342188_2344128 or NZ_KI912532_1_2902659_2904281 or NZ_KI912532_1_3363328_3361451.
- Acetoacetate-c0 + ATP-c0 + CoA-c0 => Acetoacetyl-CoA-c0 + AMP-c0 + H+-c0 + PPi-c0 in the cytosol. Acetoacetate:CoA ligase (AMP-forming) (EC 6.2.1.16), encoded by NZ_KI912532_1_673582_671657.
- 3-Oxo-2-methylpropanoate-c0 + CoA-c0 + H2O-c0 + NAD-c0 => H+-c0 + H2CO3-c0 + NADH-c0 + Propionyl-CoA-c0 in the cytosol. 3-Oxopropanoate:NAD+ oxidoreductase (decarboxylating, CoA-acetylating) (EC 1.2.1.27), encoded by NZ_KI912532_1_1338042_1336603.
- ATP-c0 + Propionate-c0 => Propionyladenylate + PPi-c0 in the cytosol. ATP:propanoate adenylyltransferase (EC 6.2.1.17), encoded by NZ_KI912532_1_2342188_2344128 or NZ_KI912532_1_2902659_2904281 or NZ_KI912532_1_3363328_3361451.
- 3-Hydroxypropanoyl-CoA-c0 <=> H2O-c0 + Acrylyl-CoA-c0 in the cytosol. 3-Hydroxypropionyl-CoA hydro-lyase (EC 4.2.1.17), encoded by NZ_KI912532_1_2270378_2272243.